AGORA2 Escherichia coli KTE237: Nucleotide interconversion
Organism: Escherichia coli KTE237
86 reactions and 75 genes.

- 2,3-cyclic UMP(1-) + H2O -> 3-UMP(2-) + H+ in the cytosol. 2,3-Cyclic UMP 3-nucleotidohydrolase (EC 3.1.4.16), encoded by A199_RS00320.
- 2,3-Cyclic CMP + H2O -> 3-cmp + H+ in the cytosol. 2,3-Cyclic CMP 3-nucleotidohydrolase (EC 3.1.4.16), encoded by A199_RS00320.
- 2,3-Cyclic AMP + H2O -> 3-AMP(2-) + H+ in the cytosol. 2,3-Cyclic AMP 3-nucleotidohydrolase (EC 3.1.4.16), encoded by A199_RS00320.
- 2,3-Cyclic GMP + H2O -> 3-GMP + H+ in the cytosol. 2,3-Cyclic GMP 3-nucleotidohydrolase (EC 3.1.4.16), encoded by A199_RS00320.
- AMP + ATP <-> 2 ADP in the cytosol. Adenylate Kinase (EC 2.7.4.3), encoded by 1181781.3.698_17.peg.
- AMP + GTP <-> ADP + GDP in the cytosol. Adentylate Kinase (GTP) (EC 2.7.4.10, 2.7.4.4), encoded by 1181781.3.698_17.peg.
- ATP -> 3,5-cyclic AMP(1-) + Diphosphate in the cytosol. Adenylate Cyclase (EC 4.6.1.1), encoded by (WP_000281696.1 or A199_RS02480 or A199_RS06500) or (A199_RS02480 or A199_RS06500 or WP_000281696.1).
- 3,5-cyclic AMP(1-) + H2O -> AMP + H+ in the cytosol. 3, 5-Cyclic-Nucleotide Phosphodiesterase (EC 3.1.4.17, 3.1.4.53), encoded by A199_RS06595.
- ADPribose + H2O -> AMP + 2 H+ + alpha-D-Ribose 5-phosphate in the cytosol. ADPribose Diphosphatase (EC 3.6.1.13), encoded by WP_000917117.1 or A199_RS06585.
- AMP + H2O -> Adenine + alpha-D-Ribose 5-phosphate in the cytosol. AMP nucleosidase (EC 3.2.2.4), encoded by A199_RS12545 or WP_001060244.1.
- Adenine + H2O + H+ -> Hypoxanthine + Ammonium in the cytosol. adenine deaminase (EC 3.5.4.2), encoded by WP_001551897.1 or A199_RS03125.
- H2O + Hypoxanthine + NAD+ -> H+ + NADH + Xanthine in the cytosol. hypoxanthine dehydrogenase (EC 1.17.1.4), encoded by A199_RS22350 or A199_RS07875 or A199_RS07870 or A199_RS07865.
- phosphate + xanthosine <-> alpha-D-Ribose 1-phosphate + Xanthine in the cytosol. Purine-Nucleoside Phosphorylase (Xanthosine) (EC 2.4.2.-, 2.4.2.1), encoded by A199_RS23815 or A199_RS10380 or (WP_000224877.1 or WP_001551432.1).
- Adenosine + phosphate <-> Adenine + alpha-D-Ribose 1-phosphate in the cytosol. Purine-Nucleoside Phosphorylase (Adenosine) (EC 2.4.2.1), encoded by A199_RS23815 or A199_RS10380 or (WP_000224877.1 or WP_001551432.1).
- P(1),P(4)-bis(5-adenosyl) tetraphosphate(4-) + H2O -> 2 ADP + 2 H+ in the cytosol. Ap4A hydrolase (EC 3.6.1.41), encoded by A199_RS23460.
- H2O + adenosine 3,5-bismonophosphate(4-) -> AMP + phosphate in the cytosol. 3, 5-Bisphosphate Nucleotidase (EC 3.1.3.7, 3.1.3.97), encoded by A199_RS00315.
- 3,5-Cyclic nucleotide + H2O <-> Nucleoside 5-phosphate in the cytosol. 3,5-Cyclic-nucleotide 5-nucleotidohydrolase, encoded by A199_RS06595.
- ATP + Cytidine -> ADP + CMP + H+ in the cytosol. ATPcytidine 5-Phosphotransferase (EC 2.7.1.213, 2.7.1.48), encoded by A199_RS11980 or WP_001295424.1 or (WP_001551571.1 or A199_RS08315).
- Cytidine + GTP -> CMP + GDP + H+ in the cytosol. cytidine kinase (GTP) (EC 2.7.1.213, 2.7.1.48), encoded by A199_RS11980 or WP_001295424.1 or (WP_001551571.1 or A199_RS08315).
- ATP + CMP <-> ADP + CDP in the cytosol. Cytidylate Kinase (CMP) (EC 2.7.4.14, 2.7.4.25), encoded by WP_000125016.1 or A199_RS18695.
- AMP + CTP <-> ADP + CDP in the cytosol. adenylate kinase (CTP), encoded by 1181781.3.698_17.peg.
- ATP + CDP <-> ADP + CTP in the cytosol. Nucleoside-Diphosphate Kinase (ATP:CDP) (EC 2.7.4.6), encoded by A199_RS09860 or WP_000963837.1.
- CTP + H2O + H+ -> Ammonium + UTP in the cytosol. dCTP deaminase (EC 3.5.4.13), encoded by A199_RS11985 or WP_001234777.1.
- ATP + Ammonium + UTP -> ADP + CTP + 2 H+ + phosphate in the cytosol. CTP Synthase (NH3) (EC 6.3.4.2), encoded by A199_RS08440 or (WP_000207680.1 or A199_RS05950).
- CTP + Reduced thioredoxin -> dCTP + H2O + Oxidized thioredoxin in the cytosol. ribonucleoside-triphosphate reductase (CTP) (EC 1.17.4.2), encoded by A199_RS00195.
- AMP + dCTP <-> ADP + dCDP in the cytosol. adenylate kinase (dCTP), encoded by 1181781.3.698_17.peg.
- ATP + dCMP <-> ADP + dCDP in the cytosol. Cytidylate Kinase (dCMP) (EC 2.7.4.13, 2.7.4.14, 2.7.4.25), encoded by A199_RS18695 or WP_000125016.1.
- ATP + dCDP <-> ADP + dCTP in the cytosol. Nucleoside-Diphosphate Kinase (ATP:dCDP) (EC 2.7.4.6), encoded by A199_RS09860 or WP_000963837.1.
- dCTP + H2O + H+ -> dUTP + Ammonium in the cytosol. dCTP deaminase (EC 3.5.4.13), encoded by WP_001234777.1 or A199_RS11985.
- AMP + dUTP <-> ADP + dUDP in the cytosol. adenylate kinase (dUTP), encoded by 1181781.3.698_17.peg.
- ATP + dUDP <-> ADP + dUTP in the cytosol. Nucleoside-Diphosphate Kinase (ATP:dUDP) (EC 2.7.4.6), encoded by A199_RS09860 or WP_000963837.1.
- ATP + dUMP <-> ADP + dUDP in the cytosol. ATP:dUMP Phosphotransferase (EC 3.2.1.18), encoded by A199_RS00925 or A199_RS03635 or WP_001295237.1.
- Cytidine + UTP -> CMP + H+ + UDP in the cytosol. UTPcytidine 5-phosphotransferase (EC 2.7.1.48), encoded by A199_RS11980 or WP_001295424.1 or (WP_001551571.1 or A199_RS08315).
- ATP + UDP <-> ADP + UTP in the cytosol. Nucleoside-Diphosphate Kinase (ATP:UDP) (EC 2.7.4.6), encoded by 1181781.3.3152_16.peg.
- Reduced thioredoxin + UTP -> dUTP + H2O + Oxidized thioredoxin in the cytosol. ribonucleoside-triphosphate reductase (UTP) (EC 1.17.4.2), encoded by A199_RS00195.
- AMP + UTP <-> ADP + UDP in the cytosol. Uridine triphosphate:AMP phosphotransferase (EC 2.7.4.10), encoded by 1181781.3.698_17.peg.
- CDP + Reduced thioredoxin -> dCDP + H2O + Oxidized thioredoxin in the cytosol. Ribonucleoside-Diphosphate Reductase (CDP) (EC 1.17.4.1), encoded by A199_RS11160 or (A199_RS09015 and A199_RS09005 and A199_RS09010) or A199_RS11165.
- ATP + dGMP <-> ADP + dGDP in the cytosol. Deoxyguanylate Kinase (dGMP:ATP) (EC 2.7.4.12, 2.7.4.13, 2.7.4.8), encoded by (A199_RS03635 or A199_RS00925 or WP_001295237.1) or WP_001550726.1 or (A199_RS03635 or A199_RS00925 or WP_001295237.1).
- AMP + dGTP <-> ADP + dGDP in the cytosol. adenylate kinase (dGTP), encoded by 1181781.3.698_17.peg.
- ATP + dGDP <-> ADP + dGTP in the cytosol. Nucleoside-Diphosphate Kinase (ATP:dGDP) (EC 2.7.4.6), encoded by A199_RS09860 or WP_000963837.1.
- dGTP + H2O -> Deoxyguanosine + triphosphate(5-) in the cytosol. Nucleoside triphosphate tripolyhydrolase (EC 3.1.5.1), encoded by WP_000057068.1.
- AMP + triphosphate(5-) <-> ADP + Diphosphate in the cytosol. adenylate kinase (Inorganic triphosphate) (EC 2.7.4.3), encoded by A199_RS21405 or WP_001220233.1.
- ATP + Deoxyuridine -> ADP + dUMP + H+ in the cytosol. Deoxyuridine Kinase (ATP:Deoxyuridine) (EC 2.7.1.145, 2.7.1.21), encoded by (A199_RS16830 or WP_000068076.1) or WP_001173673.1.
- dUMP + 5,10-Methylenetetrahydrofolate -> 7,8-Dihydrofolate + dTMP in the cytosol. Thymidylate Synthase (EC 2.1.1.45), encoded by 1181781.3.3502_20.peg.
- ATP + dTMP -> ADP + dTDP in the cytosol. DTMP Kinase (EC 2.7.4.12, 2.7.4.13, 2.7.4.9), encoded by (WP_001257002.1 or A199_RS17820) or WP_001550726.1.
- AMP + dTTP <-> ADP + dTDP in the cytosol. adenylate kinase (dTTP), encoded by 1181781.3.698_17.peg.
- ATP + dTDP <-> ADP + dTTP in the cytosol. Nucleoside-Diphosphate Kinase (ATP:dTDP) (EC 2.7.4.6), encoded by A199_RS09860 or WP_000963837.1.
- Deoxyuridine + phosphate <-> 2-Deoxy-D-ribose 1-phosphate + uracil in the cytosol. Deoxyuridine Phosphorylase (EC 2.4.2.1, 2.4.2.2, 2.4.2.3, 2.4.2.4), encoded by A199_RS23815 or (WP_000224877.1 or WP_001551432.1).
- Guanosine 3-diphosphate 5-triphosphate + H2O -> H+ + phosphate + Guanosine 3,5-bis(diphosphate) in the cytosol. guanosine-5-triphosphate,3-diphosphate diphosphatase (EC 3.6.1.40), encoded by WP_001366744.1 or A199_RS02615.
- H2O + Guanosine 3,5-bis(diphosphate) -> GDP + Diphosphate in the cytosol. guanosine-3,5-bis(diphosphate) 3-diphosphatase (EC 3.1.7.2), encoded by A199_RS03625 or A199_RS08420.
- H2O + Inosine -> Hypoxanthine + D-ribose in the cytosol. Inosine hydrolase (EC 3.2.2.8), encoded by A199_RS11520 or A199_RS23565.
- ATP + GDP <-> ADP + GTP in the cytosol. Nucleoside-Diphosphate Kinase (ATP:GDP) (EC 2.7.4.6), encoded by A199_RS09860 or WP_000963837.1.
- ATP + dIDP <-> ADP + dITP(4-) in the cytosol. Nucleoside-Diphosphate Kinase (ATP:DIDP) (EC 2.7.4.6), encoded by WP_000963837.1.
- ATP + Nucleoside phosphate <-> ADP + Nucleoside diphosphate in the cytosol. ATP:nucleoside-phosphate phosphotransferase, encoded by A199_RS03635 or A199_RS00925 or WP_001295237.1.
- dAMP(2-) + H2O -> 2-deoxyadenosine + phosphate in the cytosol. 5-Nucleotidase (dAMP) (EC 3.1.3.5, 3.1.3.89), encoded by A199_RS21375.
- 2-deoxyadenosine + H2O + H+ -> Deoxyinosine + Ammonium in the cytosol. Deoxyadenosine Deaminase (EC 3.5.4.4), encoded by A199_RS14880 or WP_001551156.1.
- AMP + H2O -> Adenosine + phosphate in the cytosol. 5-Nucleotidase (AMP) (EC 3.1.3.5), encoded by A199_RS21375.
- Adenosine + ATP -> ADP + AMP + H+ in the cytosol. Adenosine Kinase (EC 2.7.1.20, 2.7.1.74), encoded by WP_001269520.1 or A199_RS23205.
- dGMP + H2O -> Deoxyguanosine + phosphate in the cytosol. 5-Nucleotidase (dGMP) (EC 3.1.3.5, 3.1.3.89), encoded by A199_RS21375.
- 3,5-cyclic GMP(1-) + H2O -> GMP + H+ in the cytosol. 3, 5-Cyclic-Nucleotide Phosphodiesterase (EC 3.1.4.17, 3.1.4.35), encoded by A199_RS06595.
- ATP + GMP <-> ADP + GDP in the cytosol. Guanylate Kinase (GMP:ATP) (EC 2.7.4.8), encoded by (A199_RS03635 or A199_RS00925 or WP_001295237.1) or (A199_RS03635 or A199_RS00925 or WP_001295237.1).
- dATP + GMP <-> dADP + GDP in the cytosol. guanylate kinase (GMPdATP) (EC 2.7.4.8), encoded by WP_001295237.1 or A199_RS03635 or A199_RS00925.
- AMP + dATP <-> ADP + dADP in the cytosol. adenylate kinase (dATP), encoded by 1181781.3.698_17.peg.
- ATP + dADP <-> ADP + dATP in the cytosol. Nucleoside-Diphosphate Kinase (ATP:dADP) (EC 2.7.4.6), encoded by A199_RS09860 or WP_000963837.1.
- ATP + dAMP(2-) <-> ADP + dADP in the cytosol. ATP:AMP Phosphotransferase Ec:2.7.4.11, encoded by A199_RS21405 or WP_001220233.1.
- GMP + 2 H+ + NADPH -> IMP + NADP+ + Ammonium in the cytosol. GMP Reductase (EC 1.7.1.7), encoded by 1181781.3.308.peg.
- L-aspartate + GTP + IMP -> N6-(1,2-Dicarboxyethyl)-AMP + GDP + 2 H+ + phosphate in the cytosol. Adenylosuccinate Synthase (EC 6.3.4.4), encoded by 1181781.3.5151.peg.
- H2O + IMP + NAD+ -> H+ + NADH + Xanthosine 5-phosphate in the cytosol. IMP Dehydrogenase (EC 1.1.1.205), encoded by 1181781.3.3141_19.peg.
- ATP + L-glutamine + H2O + Xanthosine 5-phosphate -> AMP + L-glutamate + GMP + 2 H+ + Diphosphate in the cytosol. GMP Synthase (EC 6.3.5.2), encoded by 1181781.3.3142_17.peg.
- GMP + H2O -> Guanosine + phosphate in the cytosol. 5-Nucleotidase (GMP) (EC 3.1.3.5), encoded by A199_RS21375.
- Guanosine + H2O -> Guanine + D-ribose in the cytosol. Guanosine ribohydrolase (EC 3.2.2.1), encoded by A199_RS23565 or A199_RS11520.
- ATP + Guanosine -> ADP + GMP + H+ in the cytosol. guanosine kinase (EC 2.7.1.73), encoded by A199_RS21390.
- Guanosine + H2O + H+ <-> Ammonium + xanthosine in the cytosol. Guanosine Aminohydrolase (EC 3.5.4.15), encoded by A199_RS12185.
- H2O + xanthosine -> D-ribose + Xanthine in the cytosol. Xanthosine hydrolase (EC 3.2.2.8), encoded by A199_RS11520 or A199_RS23565.
- H2O + Xanthosine 5-phosphate -> phosphate + xanthosine in the cytosol. 5-Nucleotidase (XMP) (EC 3.1.3.5), encoded by A199_RS21375.
- ADP + Reduced thioredoxin -> dADP + H2O + Oxidized thioredoxin in the cytosol. Ribonucleoside-Diphosphate Reductase (ADP) (EC 1.17.4.1), encoded by A199_RS11160 or (A199_RS09010 and A199_RS09005 and A199_RS09015) or A199_RS11165.
- GDP + Reduced thioredoxin -> dGDP + H2O + Oxidized thioredoxin in the cytosol. Ribonucleoside-Diphosphate Reductase (GDP) (EC 1.17.4.1), encoded by A199_RS11160 or (A199_RS09005 and A199_RS09015 and A199_RS09010) or A199_RS11165.
- Reduced thioredoxin + UDP -> dUDP + H2O + Oxidized thioredoxin in the cytosol. Ribonucleoside-Diphosphate Reductase (UDP) (EC 1.17.4.1), encoded by A199_RS11160 or (A199_RS09015 and A199_RS09005 and A199_RS09010) or A199_RS11165.
- ATP + Reduced thioredoxin -> dATP + H2O + Oxidized thioredoxin in the cytosol. ribonucleoside-triphosphate reductase (ATP) (EC 1.17.4.2), encoded by A199_RS00195.
- GTP + Reduced thioredoxin -> dGTP + H2O + Oxidized thioredoxin in the cytosol. ribonucleoside-triphosphate reductase (GTP) (EC 1.17.4.2), encoded by A199_RS00195.
- ATP + H+ + sulfate -> 5-adenylyl sulfate(2-) + Diphosphate in the cytosol. Sulfate Adenylyltransferase (EC 2.7.7.4), encoded by 1181781.3.3416_9.peg or 1181781.3.3417_10.peg.
- 5-adenylyl sulfate(2-) + ATP -> ADP + H+ + Phosphoadenosine phosphosulfate in the cytosol. Adenylyl-Sulfate Kinase (EC 2.7.1.25), encoded by 1181781.3.3415.peg.
- ATP + Thymidine -> ADP + dTMP + H+ in the cytosol. Thymidine Kinase (ATP:Thymidine) (EC 2.7.1.145, 2.7.1.21), encoded by (A199_RS16830 or WP_000068076.1) or WP_001173673.1.
- ATP + UMP <-> ADP + UDP in the cytosol. UMP Kinase (EC 2.7.4.14, 2.7.4.22, 2.7.4.4), encoded by (A199_RS21405 or WP_001220233.1) or (WP_001295237.1 or A199_RS00925 or A199_RS03635).
- Cytidine + ITP(3-) -> CMP + H+ + IDP(3-) in the cytosol. ITPcytidine 5-phosphotransferase (EC 2.7.4.14), encoded by (A199_RS18695 or WP_000125016.1) or (A199_RS08315 or WP_001551571.1).
- ATP + IDP(3-) <-> ADP + ITP(3-) in the cytosol. Nucleoside-Diphosphate Kinase (ATP:IDP) (EC 2.7.4.6), encoded by A199_RS09860 or WP_000963837.1.